# Cardiolipin Biosynthesis CL(i-13:0/i-13:0/i-17:0/a-21:0)[rac] (SMP0383104)

Organism: Homo sapiens
Category: Metabolite Pathway / Metabolic

## Summary
Cardiolipin (CL) is an important component of the inner mitochondrial membrane where it constitutes about 20% of the total lipid composition. It is essential for the optimal function of numerous enzymes that are involved in mitochondrial energy metabolism (Wikipedia). Cardiolipin biosynthesis occurs mainly in the mitochondria, but there also exists an alternative synthesis route for CDP-diacylglycerol that takes place in the endoplasmic reticulum. This second route may supplement this pathway. All membrane-localized enzymes are coloured dark green in the image. First, dihydroxyacetone phosphate (or glycerone phosphate) from glycolysis is used by the cytosolic enzyme glycerol-3-phosphate dehydrogenase [NAD(+)] to synthesize sn-glycerol 3-phosphate. Second, the mitochondrial outer membrane enzyme glycerol-3-phosphate acyltransferase esterifies an acyl-group to the sn-1 position of sn-glycerol 3-phosphate to form 1-acyl-sn-glycerol 3-phosphate (lysophosphatidic acid or LPA). Third, the enzyme 1-acyl-sn-glycerol-3-phosphate acyltransferase converts LPA into phosphatidic acid (PA or 1,2-diacyl-sn-glycerol 3-phosphate) by esterifying an acyl-group to the sn-2 position of the glycerol backbone. PA is then transferred to the inner mitochondrial membrane to continue cardiolipin synthesis. Fourth, magnesium-dependent phosphatidate cytidylyltransferase catalyzes the conversion of PA into CDP-diacylglycerol. Fifth, CDP-diacylglycerol--glycerol-3-phosphate 3-phosphatidyltransferase synthesizes phosphatidylglycerophosphate (PGP). Sixth, phosphatidylglycerophosphatase and protein-tyrosine phosphatase dephosphorylates PGP to form phosphatidylglycerol (PG). Last, cardiolipin synthase catalyzes the synthesis of cardiolipin by transferring a phosphatidyl group from a second CDP-diacylglycerol to PG. It requires a divalent metal cation cofactor.

## Reactions among these elements
1. Dihydroxyacetone phosphate + NADH => Glycerol 3-phosphate + NAD; catalysed by Glycerol-3-phosphate dehydrogenase [NAD(+)], cytoplasmic (GPD1)
2. Isotridecanoyl-CoA + Glycerol 3-phosphate => Coenzyme A + LysoPA(i-13:0/0:0); catalysed by Glycerol-3-phosphate acyltransferase (GPAM)
3. LysoPA(i-13:0/0:0) + Isotridecanoyl-CoA => PA(i-13:0/i-13:0) + Coenzyme A; catalysed by 1-Acyl-sn-glycerol-3-phosphate acyltransferase epsilon (AGPAT5)
4. Cytidine triphosphate + PA(i-13:0/i-13:0) => Pyrophosphate + CDP-DG(i-13:0/i-13:0); catalysed by Phosphatidate cytidylyltransferase 2 (CDS2)
5. CDP-DG(i-13:0/i-13:0) + Glycerol 3-phosphate => PGP(i-13:0/i-13:0) + Cytidine monophosphate; catalysed by CDP-diacylglycerol--glycerol-3-phosphate 3-phosphatidyltransferase, mitochondrial (PGS1)

## Proteins
Glycerol-3-phosphate dehydrogenase [NAD(+)], cytoplasmic (GPD1, P21695); 1-Acyl-sn-glycerol-3-phosphate acyltransferase epsilon (AGPAT5, Q9NUQ2); Phosphatidate cytidylyltransferase 2 (CDS2, O95674); CDP-diacylglycerol--glycerol-3-phosphate 3-phosphatidyltransferase, mitochondrial (PGS1, Q32NB8); Phosphatidylglycerophosphatase and protein-tyrosine phosphatase 1 (PTPMT1, Q8WUK0); Cardiolipin synthase (CRLS1, Q9UJA2); Glycerol-3-phosphate acyltransferase

## Genes in the diagram
GPAM

## Metabolites
CDP-DG(i-13:0/i-13:0); CDP-DG(i-17:0/a-21:0); Coenzyme A; Cytidine monophosphate; Cytidine triphosphate; Dihydroxyacetone phosphate; Glycerol 3-phosphate; Hydrogen Ion; Isotridecanoyl-CoA; LysoPA(i-13:0/0:0); NAD; NADH; PA(i-13:0/i-13:0); PG(16:0/16:0); PGP(i-13:0/i-13:0); Phosphate; Pyrophosphate; Water

## References
PMID 16678169, PMID 21173190, PMID 22409430, PMID 18238778, PMID 24549054, PMID 7772607, PMID 14702039, PMID 17974005